palmitate biosynthesis I (type I fatty acid synthase) in an organism or community that the file does not name
Subsystem of GCA_001077535.2 (dienerlab/2026_strain_course), a genome-scale metabolic model of an organism or community that the file does not name. It holds 40 reactions and 10 genes.

1. Butyryl-[acyl-carrier protein]:malonyl-CoA C-acyltransferase(decarboxylating, oxoacyl- and enoyl-reducing) (rxn05322_c0), EC 1.3.1.9
   H+ + NADH + But-2-enoyl-[acyl-carrier protein] => NAD + Butyryl-ACP  (cytosol)
   Genes: CP011968_1_1127 or CP011968_1_2815 or CP011968_1_847
   KEGG R04429; MetaNetX MNXR108883

2. butyryl-[acyl-carrier protein]:malonyl-[acyl-carrier-protein] C-acyltransferase (decarboxylating) (rxn05346_c0), EC 2.3.1.180
   H+ + Butyryl-ACP + Malonyl-acyl-carrierprotein- => CO2 + 3-Oxohexanoyl-[acp] + ACP  (cytosol)
   Genes: CP011968_1_1126 or CP011968_1_1129 or CP011968_1_1131 or CP011968_1_2815 or CP011968_1_847
   KEGG R04952; MetaNetX MNXR109245

3. (3R)-3-Hydroxyhexanoyl-[acyl-carrier-protein]:NADP+ oxidoreductase (rxn05337_c0), EC 1.1.1.100
   NADP + D-3-Hydroxyhexanoyl-[acp] <=> H+ + NADPH + 3-Oxohexanoyl-[acp]  (cytosol)
   Genes: CP011968_1_1129 or CP011968_1_2815 or CP011968_1_847
   KEGG R04953; MetaNetX MNXR94952

4. acetyl-CoA:[acyl-carrier-protein] S-acetyltransferase (rxn05349_c0), EC 2.3.1.180
   Acetyl-CoA + ACP <=> CoA + Acetyl-ACP  (cytosol)
   Genes: CP011968_1_1126 or CP011968_1_1129 or CP011968_1_2815 or CP011968_1_847
   KEGG R01624; MetaNetX MNXR95376

5. Acyl-[acyl-carrier-protein]:malonyl-[acyl-carrier-protein] C-acyltransferase (decarboxylating) (rxn05347_c0), EC 2.3.1.180
   H+ + Malonyl-acyl-carrierprotein- + Acetyl-ACP => CO2 + Acetoacetyl-ACP + ACP  (cytosol)
   Genes: CP011968_1_1126 or CP011968_1_1129 or CP011968_1_1131 or CP011968_1_2815 or CP011968_1_847
   KEGG R04355; MetaNetX MNXR100912

6. (3R)-3-Hydroxybutanoyl-[acyl-carrier protein]:NADP+ oxidoreductase (rxn05339_c0), EC 1.1.1.100
   NADP + (R)-3-Hydroxybutanoyl-[acyl-carrier protein] <=> H+ + NADPH + Acetoacetyl-ACP  (cytosol)
   Genes: CP011968_1_1129 or CP011968_1_2815 or CP011968_1_847
   KEGG R04533; MetaNetX MNXR94951

7. Malonyl-CoA:[acyl-carrier-protein] S-malonyltransferase (rxn05465_c0), EC 2.3.1.39
   Malonyl-CoA + ACP => CoA + Malonyl-acyl-carrierprotein-  (cytosol)
   Genes: CP011968_1_1128 or CP011968_1_1129 or CP011968_1_2815 or CP011968_1_847
   KEGG R01626; MetaNetX MNXR101421

8. Octanoyl-[acyl-carrier protein]:malonyl-[acyl-carrier-protein] C-acyltransferase (decarboxylating) (rxn05343_c0), EC 2.3.1.180
   H+ + Octanoyl-ACP + Malonyl-acyl-carrierprotein- => CO2 + 3-oxodecanoyl-acp + ACP  (cytosol)
   Genes: CP011968_1_1126 or CP011968_1_1129 or CP011968_1_1131 or CP011968_1_2815 or CP011968_1_847
   KEGG R04960; MetaNetX MNXR109251

9. (3R)-3-Hydroxydecanoyl-[acyl-carrier-protein]:NADP+ oxidoreductase (rxn05338_c0), EC 1.1.1.100
   H+ + NADPH + 3-oxodecanoyl-acp => NADP + (R)-3-Hydroxydecanoyl-[acyl-carrier protein]  (cytosol)
   Genes: CP011968_1_1129 or CP011968_1_2815 or CP011968_1_847
   KEGG R04534; MetaNetX MNXR94941

10. (3R)-3-Hydroxybutanoyl-[acyl-carrier-protein] hydro-lyase (rxn05333_c0), EC 4.2.1.59
   (R)-3-Hydroxydecanoyl-[acyl-carrier protein] <=> H2O + (2E)-Decenoyl-[acp]  (cytosol)
   Genes: CP011968_1_1129 or CP011968_1_137 or CP011968_1_2815 or CP011968_1_847
   KEGG R04535; MetaNetX MNXR94876

11. Decanoyl-[acyl-carrier protein]:malonyl-CoA C-acyltransferase(decarboxylating, oxoacyl- and enoyl-reducing) (rxn05327_c0), EC 1.3.1.9
   H+ + NADH + (2E)-Decenoyl-[acp] => NAD + Decanoyl-ACP  (cytosol)
   Genes: CP011968_1_1127 or CP011968_1_2815 or CP011968_1_847
   KEGG R04961; MetaNetX MNXR109252

12. Decanoyl-[acyl-carrier protein]:malonyl-[acyl-carrier-protein] C-acyltransferase (decarboxylating) (rxn05348_c0), EC 2.3.1.180
   H+ + Decanoyl-ACP + Malonyl-acyl-carrierprotein- => CO2 + 3-oxododecanoyl-acp + ACP  (cytosol)
   Genes: CP011968_1_1126 or CP011968_1_1129 or CP011968_1_1131 or CP011968_1_2815 or CP011968_1_847
   KEGG R04963; MetaNetX MNXR109254

13. (3R)-3-Hydroxydodecanoyl-[acyl-carrier-protein]:NADP+ oxidoreductase (rxn05340_c0), EC 1.1.1.100
   NADP + D-3-Hydroxydodecanoyl-[acp] <=> H+ + NADPH + 3-oxododecanoyl-acp  (cytosol)
   Genes: CP011968_1_1129 or CP011968_1_2815 or CP011968_1_847
   KEGG R04964; MetaNetX MNXR94942

14. fatty-acyl-ACP hydrolase (rxn08433_c0), EC 3.1.2.14
   H2O + Decanoyl-ACP => H+ + ACP + Decanoate  (cytosol)
   KEGG R08158; MetaNetX MNXR111735

15. Decanoyl-[acyl-carrier protein]:malonyl-CoA C-acyltransferase(decarboxylating, oxoacyl- and enoyl-reducing and thioester-hydrolysing) (rxn05356_c0), EC 1.3.1.10, 1.3.1.104, 1.3.1.39
   H+ + NADPH + (2E)-Decenoyl-[acp] => NADP + Decanoyl-ACP  (cytosol)
   Genes: CP011968_1_1127 or CP011968_1_2815 or CP011968_1_847
   KEGG R04962; MetaNetX MNXR109253

16. Tetradecanoyl-[acyl-carrier protein]:malonyl-[acyl-carrier-protein] C-acyltransferase (decarboxylating) (rxn05344_c0), EC 2.3.1.180
   H+ + Myristoyl-ACP + Malonyl-acyl-carrierprotein- => CO2 + 3-oxohexadecanoyl-acp + ACP  (cytosol)
   Genes: CP011968_1_1126 or CP011968_1_1129 or CP011968_1_1131 or CP011968_1_2815 or CP011968_1_847
   KEGG R04968; MetaNetX MNXR109257

17. (3R)-3-Hydroxypalmitoyl-[acyl-carrier-protein]:NADP+ oxidoreductase (rxn05336_c0), EC 1.1.1.100
   NADP + R-3-hydroxypalmitoyl-acyl-carrierprotein- <=> H+ + NADPH + 3-oxohexadecanoyl-acp  (cytosol)
   Genes: CP011968_1_1129 or CP011968_1_2815 or CP011968_1_847
   KEGG R04543; MetaNetX MNXR94946

18. dodecanoyl-[acyl-carrier-protein]:malonyl-[acyl-carrier-protein] C-acyltransferase (decarboxylating) (rxn05345_c0), EC 2.3.1.180
   H+ + Dodecanoyl-ACP + Malonyl-acyl-carrierprotein- => CO2 + 3-oxotetradecanoyl-acp + ACP  (cytosol)
   Genes: CP011968_1_1126 or CP011968_1_1129 or CP011968_1_1131 or CP011968_1_2815 or CP011968_1_847
   KEGG R04726; MetaNetX MNXR109082

19. (3R)-3-Hydroxytetradecanoyl-[acyl-carrier-protein]:NADP+ oxidoreductase (rxn05342_c0), EC 1.1.1.100
   NADP + HMA <=> H+ + NADPH + 3-oxotetradecanoyl-acp  (cytosol)
   Genes: CP011968_1_1129 or CP011968_1_2815 or CP011968_1_847
   KEGG R04566; MetaNetX MNXR94944

20. hexanoyl-[acyl-carrier protein]:malonyl-[acyl-carrier-protein] C-acyltransferase (decarboxylating) (rxn05350_c0), EC 2.3.1.180
   H+ + Hexanoyl-ACP + Malonyl-acyl-carrierprotein- => CO2 + 3-oxooctanoyl-acp + ACP  (cytosol)
   Genes: CP011968_1_1126 or CP011968_1_1129 or CP011968_1_1131 or CP011968_1_2815 or CP011968_1_847
   KEGG R04957; MetaNetX MNXR109248

21. (3R)-3-Hydroxyoctanoyl-[acyl-carrier-protein]:NADP+ oxidoreductase (rxn05341_c0), EC 1.1.1.100
   NADP + (R)-3-Hydroxyoctanoyl-[acyl-carrier protein] <=> H+ + NADPH + 3-oxooctanoyl-acp  (cytosol)
   Genes: CP011968_1_1129 or CP011968_1_2815 or CP011968_1_847
   KEGG R04536; MetaNetX MNXR94953

22. Dodecanoyl-[acyl-carrier protein]:malonyl-CoA C-acyltransferase(decarboxylating, oxoacyl- and enoyl-reducing) (rxn05324_c0), EC 1.3.1.9
   H+ + NADH + (2E)-Dodecenoyl-[acp] => NAD + Dodecanoyl-ACP  (cytosol)
   Genes: CP011968_1_1127 or CP011968_1_2815 or CP011968_1_847
   KEGG R04724; MetaNetX MNXR109080

23. Dodecanoyl-[acyl-carrier-protein] hydrolase (rxn06556_c0), EC 3.1.2.21
   H2O + Dodecanoyl-ACP => H+ + ACP + ddca  (cytosol)
   Genes: CP011968_1_2055 or CP011968_1_427
   KEGG R04014; MetaNetX MNXR108591

24. (3R)-3-Hydroxybutanoyl-[acyl-carrier-protein] hydro-lyase (rxn05330_c0), EC 4.2.1.59
   D-3-Hydroxyhexanoyl-[acp] <=> H2O + (2E)-Hexenoyl-[acp]  (cytosol)
   Genes: CP011968_1_1129 or CP011968_1_137 or CP011968_1_2815 or CP011968_1_847
   KEGG R04954; MetaNetX MNXR94887

25. Hexanoyl-[acyl-carrier protein]:malonyl-CoA C-acyltransferase(decarboxylating, oxoacyl- and enoyl-reducing) (rxn05326_c0), EC 1.3.1.9
   H+ + NADH + (2E)-Hexenoyl-[acp] => NAD + Hexanoyl-ACP  (cytosol)
   Genes: CP011968_1_1127 or CP011968_1_2815 or CP011968_1_847
   KEGG R04955; MetaNetX MNXR109246

26. Hexanoyl-[acyl-carrier protein]:oxoacyl- and enoyl-reducing and thioester-hydrolysing) (rxn05357_c0), EC 1.3.1.10, 1.3.1.104, 1.3.1.39
   H+ + NADPH + (2E)-Hexenoyl-[acp] => NADP + Hexanoyl-ACP  (cytosol)
   Genes: CP011968_1_1127 or CP011968_1_2815 or CP011968_1_847
   KEGG R04956; MetaNetX MNXR109247

27. (3R)-3-Hydroxypalmitoyl-[acyl-carrier-protein] hydro-lyase (rxn05332_c0), EC 4.2.1.59
   R-3-hydroxypalmitoyl-acyl-carrierprotein- <=> H2O + (2E)-Hexadecenoyl-[acp]  (cytosol)
   Genes: CP011968_1_1129 or CP011968_1_137 or CP011968_1_2815 or CP011968_1_847
   KEGG R04544; MetaNetX MNXR94881

28. Hexadecanoyl-[acyl-carrier protein]:malonyl-CoA C-acyltransferase(decarboxylating, oxoacyl- and enoyl-reducing) (rxn05328_c0), EC 1.3.1.9
   H+ + NADH + (2E)-Hexadecenoyl-[acp] => NAD + hexadecanoyl-acp  (cytosol)
   Genes: CP011968_1_1127 or CP011968_1_2815 or CP011968_1_847
   KEGG R04969; MetaNetX MNXR109258

29. Hexadecanoyl-[acyl-carrier protein:malonyl-CoA C-acyltransferase(decarboxylating, oxoacyl- and enoyl-reducing and thioester-hydrolysing) (rxn05354_c0), EC 1.3.1.10, 1.3.1.104, 1.3.1.39
   H+ + NADPH + (2E)-Hexadecenoyl-[acp] => NADP + hexadecanoyl-acp  (cytosol)
   Genes: CP011968_1_1127 or CP011968_1_2815 or CP011968_1_847
   KEGG R04970; MetaNetX MNXR109259

30. (3R)-3-Hydroxybutanoyl-[acyl-carrier-protein] hydro-lyase (rxn05334_c0), EC 4.2.1.59
   (R)-3-Hydroxyoctanoyl-[acyl-carrier protein] => H2O + (2E)-Octenoyl-[acp]  (cytosol)
   Genes: CP011968_1_1129 or CP011968_1_137 or CP011968_1_2815 or CP011968_1_847
   KEGG R04537; MetaNetX MNXR94888

31. Octanoyl-[acyl-carrier protein]:malonyl-CoA C-acyltransferase(decarboxylating, oxoacyl- and enoyl-reducing) (rxn05325_c0), EC 1.3.1.9
   H+ + NADH + (2E)-Octenoyl-[acp] => NAD + Octanoyl-ACP  (cytosol)
   Genes: CP011968_1_1127 or CP011968_1_2815 or CP011968_1_847
   KEGG R04958; MetaNetX MNXR109249

32. fatty-acyl-ACP hydrolase (rxn08438_c0), EC 3.1.2.14
   H2O + Octanoyl-ACP => H+ + ACP + octanoate  (cytosol)
   KEGG R08157; MetaNetX MNXR111734

33. Octanoyl-[acyl-carrier protein]:malonyl-CoA C-acyltransferase(decarboxylating, oxoacyl- and enoyl-reducing and thioester-hydrolysing) (rxn05352_c0), EC 1.3.1.10, 1.3.1.104, 1.3.1.39
   H+ + NADPH + (2E)-Octenoyl-[acp] => NADP + Octanoyl-ACP  (cytosol)
   Genes: CP011968_1_1127 or CP011968_1_2815 or CP011968_1_847
   KEGG R04959; MetaNetX MNXR109250

34. (3R)-3-Hydroxypalmitoyl-[acyl-carrier-protein] hydro-lyase (rxn05335_c0), EC 4.2.1.59
   HMA <=> H2O + (2E)-Tetradecenoyl-[acp]  (cytosol)
   Genes: CP011968_1_1129 or CP011968_1_137 or CP011968_1_2815 or CP011968_1_847
   KEGG R04568; MetaNetX MNXR94879

35. Tetradecanoyl-[acyl-carrier protein]:malonyl-CoA C-acyltransferase(decarboxylating, oxoacyl- and enoyl-reducing) (rxn05323_c0), EC 1.3.1.9
   H+ + NADH + (2E)-Tetradecenoyl-[acp] => NAD + Myristoyl-ACP  (cytosol)
   Genes: CP011968_1_1127 or CP011968_1_2815 or CP011968_1_847
   KEGG R04966; MetaNetX MNXR109255

36. fatty-acyl-ACP hydrolase (rxn08434_c0), EC 3.1.2.14
   H2O + Myristoyl-ACP => H+ + ACP + Myristic acid  (cytosol)
   KEGG R08159; MetaNetX MNXR111736

37. Tetradecanoyl-[acyl-carrier protein]:malonyl-CoA C-acyltransferase(decarboxylating, oxoacyl- and enoyl-reducing and thioester-hydrolysing) (rxn05351_c0), EC 1.3.1.10, 1.3.1.104, 1.3.1.39
   H+ + NADPH + (2E)-Tetradecenoyl-[acp] => NADP + Myristoyl-ACP  (cytosol)
   Genes: CP011968_1_1127 or CP011968_1_2815 or CP011968_1_847
   KEGG R04967; MetaNetX MNXR109256

38. Dodecanoyl-[acyl-carrier protein]: malonyl-CoA C-acyltransferase(decarboxylating, oxoacyl- and enoyl-reducing and thioester-hydrolysing) (rxn05355_c0), EC 1.3.1.10, 1.3.1.104, 1.3.1.39
   H+ + NADPH + (2E)-Dodecenoyl-[acp] => NADP + Dodecanoyl-ACP  (cytosol)
   Genes: CP011968_1_1127 or CP011968_1_2815 or CP011968_1_847
   KEGG R04725; MetaNetX MNXR109081

39. fatty-acyl-ACP hydrolase (rxn09456_c0), EC 3.1.2.14
   H2O + Octadecanoyl-ACP => H+ + ACP + ocdca  (cytosol)

40. RXN-9548 (rxn34724_c0), EC 3.1.2.14
   H2O + Stearoyl-[acyl-carrier protein] => H+ + ACP + ocdca  (cytosol)

Genes: CP011968_1_1127, CP011968_1_2815, CP011968_1_847, CP011968_1_1129, CP011968_1_137, CP011968_1_1126, CP011968_1_1131, CP011968_1_1128, CP011968_1_2055, CP011968_1_427